Vitamin B6 metabolism in Escherichia coli KTE209
Subsystem of AGORA2 Escherichia coli KTE209, a genome-scale metabolic model of Escherichia coli KTE209, version 2.01. It holds 15 reactions and 23 genes.

1. Erythrose 4-phosphate dehydrogenase, EC 1.2.1.72
   D-Erythrose 4-phosphate + H2O + NAD+ <=> 4-Phospho-D-erythronate + 2 H+ + NADH  (cytosol)
   Genes: 1181755.3.4123.peg

2. Erythronate 4-phosphate (4per) dehydrogenase, EC 1.1.1.290
   4-Phospho-D-erythronate + NAD+ <=> H+ + NADH + 2-Oxo-3-hydroxy-4-phosphobutanoate  (cytosol)
   Genes: 1181755.3.330_3.peg or 1181755.3.3695_4.peg or 1181755.3.820_4.peg

3. O-Phospho-4-hydroxy-L-threonine:2-oxoglutarate aminotransferase, EC 2.6.1.52
   L-glutamate + 2-Oxo-3-hydroxy-4-phosphobutanoate <=> 2-Oxoglutarate + O-Phospho-4-hydroxy-L-threonine  (cytosol)
   Genes: 1181755.3.3590.peg

4. 4-Hydroxy-L-threonine synthase, EC 4.2.3.1
   H2O + O-Phospho-4-hydroxy-L-threonine => 4-Hydroxy-L-threonine + phosphate  (cytosol)
   Genes: A15S_RS10595 or WP_000781042.1

5. NAD-dependent threonine 4-phosphate dehydrogenase, EC 1.1.1.262
   NAD+ + O-Phospho-4-hydroxy-L-threonine <=> 2-Amino-3-oxo-4-phosphonooxybutyrate + H+ + NADH  (cytosol)
   Genes: 1181755.3.2740_6.peg

6. 4-hydroxythreonine-4-phosphate dehydrogenase, EC 1.1.1.262
   2-Amino-3-oxo-4-phosphonooxybutyrate + H+ => 3-Amino-2-oxopropyl phosphate + CO2  (cytosol)
   Genes: A15S_RS07425 or WP_001059575.1 or A15S_RS10355 or WP_000241229.1

7. pyridoxine 5-phosphate synthase, EC 2.6.99.2
   3-Amino-2-oxopropyl phosphate + 1-deoxy-D-xylulose 5-phosphate => 2 H2O + H+ + Pyridoxine 5-phosphate + phosphate  (cytosol)
   Genes: 1181755.3.586.peg

8. Pyridoxine 5-Phosphate Oxidase, EC 1.4.3.5
   O2 + Pyridoxine 5-phosphate => Hydrogen peroxide + Pyridoxal 5-phosphate  (cytosol)
   Genes: 1181755.3.4306.peg

9. Pyridoxal 5-Phosphate Phosphatase, EC 3.1.3.74
   H2O + Pyridoxal 5-phosphate => phosphate + Pyridoxal  (cytosol)
   Genes: 1181755.3.3446_16.peg

10. Pyridoxal Kinase, EC 2.7.1.35
   ATP + Pyridoxal => ADP + H+ + Pyridoxal 5-phosphate  (cytosol)
   Genes: 1181755.3.412_11.peg or 1181755.3.4304_11.peg

11. pyridoxine 5-phosphate oxidase (anaerboic, EC 1.4.3.5
   NAD+ + Pyridoxine 5-phosphate => H+ + NADH + Pyridoxal 5-phosphate  (cytosol)

12. 4-(phosphonooxy)threonine:NAD oxidoreductase
   NAD+ + O-Phospho-4-hydroxy-L-threonine <=> 3-Amino-2-oxopropyl phosphate + CO2 + NADH  (cytosol)
   Genes: WP_001059575.1 or A15S_RS07425 or A15S_RS10355 or WP_000241229.1

13. Pyridoxamine Kinase, EC 2.7.1.35
   ATP + Pyridoxamine => ADP + H+ + Pyridoxamine 5-phosphate  (cytosol)
   Genes: (A15S_RS03085 or A15S_RS21365 or WP_001443142.1) or (WP_000241663.1 or A15S_RS10600)

14. Pyridoxamine 5-Phosphate Oxidase, EC 1.4.3.5
   H2O + O2 + Pyridoxamine 5-phosphate => Hydrogen peroxide + Ammonium + Pyridoxal 5-phosphate  (cytosol)
   Genes: A15S_RS03075

15. Pyridoxine Kinase, EC 2.7.1.35
   ATP + Pyridoxine => ADP + H+ + Pyridoxine 5-phosphate  (cytosol)
   Genes: (WP_001443142.1 or A15S_RS03085 or A15S_RS21365) or (A15S_RS10600 or WP_000241663.1)

Genes: A15S_RS10595, WP_000781042.1, A15S_RS07425, WP_001059575.1, A15S_RS10355, WP_000241229.1, 1181755.3.4123.peg, 1181755.3.3590.peg, 1181755.3.4306.peg, 1181755.3.586.peg, 1181755.3.330_3.peg, 1181755.3.3695_4.peg, 1181755.3.820_4.peg, 1181755.3.2740_6.peg, A15S_RS03075, A15S_RS03085, A15S_RS21365, WP_001443142.1, WP_000241663.1, A15S_RS10600, 1181755.3.412_11.peg, 1181755.3.4304_11.peg, 1181755.3.3446_16.peg